One subsystem of Coxiella_burnetii_RSA_493_SEED_model (dengxiao01/model_contorl), a genome-scale metabolic model of Coxiella burnetii RSA 493: 15 reactions and 1 gene.
The model file names no subsystems; reactions are grouped by the subsystem or pathway that their identifiers have in BiGG, VMH, KEGG or MetaCyc, so a group may be only a fragment of its pathway.

1. mnxr100238c2c3
   PMF [extracellular region] + D-glucose [extracellular region] ⇌ PMF [cytoplasm] + D-glucose [cytoplasm]
   Genes: peg.253
   MetaNetX MNXR100238

2. mnxr102090c2c3
   O2 [extracellular region] ⇌ O2 [cytoplasm]
   Genes: none (spontaneous)
   MetaNetX MNXR102090

3. mnxr146728c2c3
   urea [extracellular region] ⇌ urea [cytoplasm]
   Genes: none (spontaneous)
   Rhea 32799, 32800; MetaNetX MNXR146728

4. mnxr96810c2c3
   CO2 [extracellular region] ⇌ CO2 [cytoplasm]
   Genes: none (spontaneous)
   MetaNetX MNXR96810

5. mnxr98641c2c3
   H2O [cytoplasm] → H2O [extracellular region]
   Genes: none (spontaneous)
   Rhea 29667, 29668; MetaNetX MNXR98641

Boundary reactions, extracellular region, both ways: L-isoleucine; O2; D-xylose; urea; thiamine phosphate; D-glucose; Ca(2+); CO2; H2O; Fe(2+).

Subsystem: Transport, extracellular